Phosphatidylcholine biosynthesis PC(14:0/15:1(11Z)) (PW002832)

Organism: Saccharomyces cerevisiae S288C
Source: YMDB

Reactions of these enzymes among the pathway's metabolites
1. PE(14:0/15:1(11Z)) + S-Adenosylmethionine => PE-NMe(14:0/15:1(11Z)) + Hydrogen Ion + S-Adenosylhomocysteine; enzyme: Phosphatidylethanolamine N-methyltransferase (PEM1)
2. PE-NMe(14:0/15:1(11Z)) + S-Adenosylmethionine => PE-NMe2(14:0/15:1(11Z)) + S-Adenosylhomocysteine + Hydrogen Ion; enzyme: Methylene-fatty-acyl-phospholipid synthase (OPI3)
3. PE-NMe(14:0/15:1(11Z)) + S-Adenosyl-L-methionine => PE-NMe2(14:0/15:1(11Z)) + S-Adenosylhomocysteine + hydron; enzyme: Methylene-fatty-acyl-phospholipid synthase (OPI3)

Proteins
Phosphatidylethanolamine N-methyltransferase (PEM1, YGR157W, P05374); Methylene-fatty-acyl-phospholipid synthase (OPI3, YJR073C, P05375)

Metabolites
S-Adenosylhomocysteine; S-Adenosylmethionine; S-Adenosyl-L-methionine; hydron; PA(16:0/16:1(9Z)); PC(14:0/15:1(11Z))trimethyl(2-{[(2R)-2-[(11Z)-pentadec-11-enoyloxy]-3-(tetradecanoyloxy)propyl phosphono]oxy}ethyl)azaniumC37H72NO8P; PE-NMe2(14:0/15:1(11Z)); PE-NMe(14:0/15:1(11Z)); PE(14:0/15:1(11Z))